Allantoin Degradation (Anaerobic) (SMP0478546, PW500285)

Organism: Cetobacterium somerae ATCC BAA-474
Category: Metabolite Pathway / Metabolic
Propagated by homology from SMP0002064

Summary
Allantoin can be degraded in anaerobic conditions. The first step involves allantoin being degraded by an allantoinase resulting in an allantoate. This compound in turn is metabolized by reacting with water and 2 hydrogen ions through an allantoate amidohydrolase resulting in the release of a carbon dioxide, ammonium and an S-ureidoglycine. The latter compund is further degrades through a S-ureidoglycine aminohydrolase resulting in the release of an ammonium and an S-ureidoglycolate. S-ureidoglycolate can be metabolized into oxalurate by two different reactions. The first reactions involves a NAD driven ureidoglycolate dehydrogenase resulting in the release of a hydrogen ion , an NADH and a oxalurate. On the other hand S-ureidoglycolate can react with NADP resulting in the release of an NADPH, a hydroge ion and an oxalurate. It is hypothesized that oxalurate can interact with a phosphate and release a a carbamoyl phosphate and an oxamate. The carbamoyl phosphate can be further degraded by reacting with an ADP, and a hydrogen ion through a carbamate kinase resulting in the release of an ammonium , ATP and carbon dioxide